Carbon metabolism - Polyergus mexicanus
KEGG pathway pmec01200
Organism: Polyergus mexicanus (Eukaryotes > Animals > Insects > Hymenoptera)
Projected from a reference pathway through KEGG orthologs, so not all of it need apply to this organism.
Class: Pathway map

Pentose phosphate pathway (Pentose phosphate cycle) (module M00004, complete in this genome)
1) beta-D-Glucose 6-phosphate => D-Glucono-1,5-lactone 6-phosphate. beta-D-Glucose 6-phosphate + NADP+ <=> D-Glucono-1,5-lactone 6-phosphate + NADPH + H+ (R02736, EC 1.1.1.363, 1.1.1.49). Catalysed by glucose-6-phosphate 1-dehydrogenase: Zw (138933759). Alternatively: beta-D-Glucose 6-phosphate + NAD+ <=> D-Glucono-1,5-lactone 6-phosphate + NADH + H+ (R10907, EC 1.1.1.363). Catalysed by glucose-6-phosphate 1-dehydrogenase: Zw.
2) D-Glucono-1,5-lactone 6-phosphate => 6-Phospho-D-gluconate. D-Glucono-1,5-lactone 6-phosphate + H2O <=> 6-Phospho-D-gluconate (R02035, EC 3.1.1.31). Catalysed by 6-phosphogluconolactonase: Pgls (138942510).
3) 6-Phospho-D-gluconate => D-Ribulose 5-phosphate. 6-Phospho-D-gluconate + NADP+ <=> D-Ribulose 5-phosphate + CO2 + NADPH + H+ (R01528, EC 1.1.1.44). Catalysed by 6-phosphogluconate dehydrogenase: Pgd (138936026). Alternatively: 6-Phospho-D-gluconate + NAD+ <=> D-Ribulose 5-phosphate + CO2 + NADH + H+ (R10221, EC 1.1.1.343). Catalysed by 6-phosphogluconate dehydrogenase: Pgd.
4) D-Ribulose 5-phosphate <=> D-Xylulose 5-phosphate (R01529, EC 5.1.3.1). Catalysed by ribulose-phosphate 3-epimerase: Rpe (138934566).
5) From the product of step 3: D-Ribulose 5-phosphate <=> D-Ribose 5-phosphate. D-Ribose 5-phosphate <=> D-Ribulose 5-phosphate (R01056, EC 5.3.1.6). Catalysed by ribose 5-phosphate isomerase A: Rpi (138944109).
6) D-Ribose 5-phosphate + D-Xylulose 5-phosphate <=> Sedoheptulose 7-phosphate + D-Glyceraldehyde 3-phosphate. Sedoheptulose 7-phosphate + D-Glyceraldehyde 3-phosphate <=> D-Ribose 5-phosphate + D-Xylulose 5-phosphate (R01641, EC 2.2.1.1). Catalysed by transketolase: 138935613.
7) Sedoheptulose 7-phosphate + D-Glyceraldehyde 3-phosphate <=> D-Erythrose 4-phosphate + D-Fructose 6-phosphate (R08575, EC 2.2.1.2). Catalysed by transaldolase: Taldo (138940623).
8) D-Erythrose 4-phosphate + D-Xylulose 5-phosphate <=> D-Fructose 6-phosphate + D-Glyceraldehyde 3-phosphate. D-Fructose 6-phosphate + D-Glyceraldehyde 3-phosphate <=> D-Erythrose 4-phosphate + D-Xylulose 5-phosphate (R01067, EC 2.2.1.1). Catalysed by transketolase: 138935613.
9) D-Fructose 6-phosphate <=> alpha-D-Glucose 6-phosphate. alpha-D-Glucose 6-phosphate <=> D-Fructose 6-phosphate (R13199, EC 5.3.1.9). Catalysed by glucose-6-phosphate isomerase: Pgi (138942630).
10) alpha-D-Glucose 6-phosphate <=> beta-D-Glucose 6-phosphate (R02739, EC 5.3.1.9). Catalysed by glucose-6-phosphate isomerase: Pgi.

Glycolysis (Embden-Meyerhof pathway), glucose => pyruvate (module M00001, complete in this genome)
1) alpha-D-Glucose => alpha-D-Glucose 6-phosphate. ATP + alpha-D-Glucose <=> ADP + alpha-D-Glucose 6-phosphate (R01786, EC 2.7.1.1). Catalysed by hexokinase: Hex-a (138934844), 138937662. Alternatively: alpha-D-Glucose + ADP <=> alpha-D-Glucose 6-phosphate + AMP (R09085, EC 2.7.1.147). Catalysed by ADP-dependent glucokinase: 138940404.
2) alpha-D-Glucose 6-phosphate <=> D-Fructose 6-phosphate. Reaction R13199 (Pgi), as in step 9 of module M00004.
3) D-Fructose 6-phosphate => D-Fructose 1,6-bisphosphate. ATP + D-Fructose 6-phosphate <=> ADP + D-Fructose 1,6-bisphosphate (R00756, EC 2.7.1.11). Catalysed by 6-phosphofructokinase 1: Pfk (138933164).
4) D-Fructose 1,6-bisphosphate <=> Glycerone phosphate + D-Glyceraldehyde 3-phosphate (R01068, EC 4.1.2.13). Catalysed by fructose-bisphosphate aldolase, class I: Ald1 (138935042), 138935043.
5) Glycerone phosphate <=> D-Glyceraldehyde 3-phosphate. D-Glyceraldehyde 3-phosphate <=> Glycerone phosphate (R01015, EC 5.3.1.1). Catalysed by triosephosphate isomerase (TIM): Tpi (138933992).
6) D-Glyceraldehyde 3-phosphate <=> 3-Phospho-D-glyceroyl phosphate. D-Glyceraldehyde 3-phosphate + Orthophosphate + NAD+ <=> 3-Phospho-D-glyceroyl phosphate + NADH + H+ (R01061, EC 1.2.1.12). Catalysed by glyceraldehyde 3-phosphate dehydrogenase (phosphorylating): 138932083, 138944894.
7) 3-Phospho-D-glyceroyl phosphate <=> 3-Phospho-D-glycerate. ATP + 3-Phospho-D-glycerate <=> ADP + 3-Phospho-D-glyceroyl phosphate (R01512, EC 2.7.2.3). Catalysed by phosphoglycerate kinase: Pgk (138934082).
8) 3-Phospho-D-glycerate <=> 2-Phospho-D-glycerate. 2-Phospho-D-glycerate <=> 3-Phospho-D-glycerate (R01518, EC 5.4.2.11). Catalysed by 2,3-bisphosphoglycerate-dependent phosphoglycerate mutase: Pglym78 (138934714).
9) 2-Phospho-D-glycerate <=> Phosphoenolpyruvate. 2-Phospho-D-glycerate <=> Phosphoenolpyruvate + H2O (R00658, EC 4.2.1.11). Catalysed by enolase 1/2/3: 138937841, Eno (138942558).
10) Phosphoenolpyruvate => Pyruvate. ATP + Pyruvate <=> ADP + Phosphoenolpyruvate (R00200, EC 2.7.1.40). Catalysed by pyruvate kinase: 138932664.

Citrate cycle (TCA cycle, Krebs cycle) (module M00009, complete in this genome)
1) Acetyl-CoA + Oxaloacetate <=> Citrate. Citrate + CoA <=> Acetyl-CoA + H2O + Oxaloacetate (R00351, EC 2.3.3.1). Catalysed by citrate synthase: 138934902, Kdn (138936027).
2) Citrate => Isocitrate. Citrate <=> cis-Aconitate + H2O (R01325, EC 4.2.1.3). Catalysed by aconitate hydratase: 138931786, 138934839. Then: Isocitrate <=> cis-Aconitate + H2O (R01900, EC 4.2.1.3). Catalysed by aconitate hydratase: 138931786, 138934839. Alternatively: Citrate <=> Isocitrate (R01324, EC 4.2.1.3). Catalysed by aconitate hydratase: 138931786, 138934839.
3) Isocitrate => 2-Oxoglutarate. Isocitrate + NADP+ <=> Oxalosuccinate + NADPH + H+ (R01899, EC 1.1.1.42). Catalysed by isocitrate dehydrogenase: Idh (138938903). Then: Oxalosuccinate <=> 2-Oxoglutarate + CO2 (R00268, EC 1.1.1.42). Catalysed by isocitrate dehydrogenase: Idh. Alternatively: Isocitrate + NADP+ <=> 2-Oxoglutarate + CO2 + NADPH + H+ (R00267, EC 1.1.1.42). Catalysed by isocitrate dehydrogenase: Idh. Alternatively: Isocitrate + NAD+ <=> 2-Oxoglutarate + CO2 + NADH + H+ (R00709, EC 1.1.1.41). Catalysed by isocitrate dehydrogenase (NAD+): Idh3g (138938737), Idh3b (138939932), Idh3a (138940920).
4) 2-Oxoglutarate + Enzyme N6-(lipoyl)lysine => [Dihydrolipoyllysine-residue succinyltransferase] S-succinyldihydrolipoyllysine. 2-Oxoglutarate + Thiamin diphosphate <=> 3-Carboxy-1-hydroxypropyl-ThPP + CO2 (R00621, EC 1.2.4.2). Catalysed by 2-oxoglutarate dehydrogenase E1 component: Nc73ef (138939745). Then: 3-Carboxy-1-hydroxypropyl-ThPP + Enzyme N6-(lipoyl)lysine <=> [Dihydrolipoyllysine-residue succinyltransferase] S-succinyldihydrolipoyllysine + Thiamin diphosphate (R03316, EC 1.2.4.2). Catalysed by 2-oxoglutarate dehydrogenase E1 component: Nc73ef. Alternatively: 2-Oxoglutarate + Enzyme N6-(lipoyl)lysine <=> [Dihydrolipoyllysine-residue succinyltransferase] S-succinyldihydrolipoyllysine + CO2 (R01700, EC 1.2.4.2). Catalysed by 2-oxoglutarate dehydrogenase E1 component: Nc73ef.
5) [Dihydrolipoyllysine-residue succinyltransferase] S-succinyldihydrolipoyllysine => Succinyl-CoA + Enzyme N6-(dihydrolipoyl)lysine. Succinyl-CoA + Enzyme N6-(dihydrolipoyl)lysine <=> CoA + [Dihydrolipoyllysine-residue succinyltransferase] S-succinyldihydrolipoyllysine (R02570, EC 2.3.1.61). Catalysed by 2-oxoglutarate dehydrogenase E2 component (dihydrolipoamide succinyltransferase): 138931761.
6) Enzyme N6-(dihydrolipoyl)lysine => Enzyme N6-(lipoyl)lysine. Enzyme N6-(dihydrolipoyl)lysine + NAD+ <=> Enzyme N6-(lipoyl)lysine + NADH + H+ (R07618, EC 1.8.1.4). Catalysed by dihydrolipoyl dehydrogenase: 138934188.
7) Succinyl-CoA <=> Succinate. GTP + Succinate + CoA <=> GDP + Orthophosphate + Succinyl-CoA (R00432, EC 6.2.1.4). Catalysed by succinyl-CoA synthetase alpha subunit: Scsalpha1 (138943217); succinyl-CoA synthetase beta subunit: 138931898, 138931899. Alternatively: ITP + Succinate + CoA <=> IDP + Orthophosphate + Succinyl-CoA (R00727, EC 6.2.1.4). Catalysed by succinyl-CoA synthetase alpha subunit: Scsalpha1; succinyl-CoA synthetase beta subunit: 138931898, 138931899.
8) Succinate <=> Fumarate. Quinone + Succinate <=> Hydroquinone + Fumarate (R02164, EC 1.3.5.1). Catalysed by succinate dehydrogenase (ubiquinone) flavoprotein subunit: Sdha (138940563), 138940608; succinate dehydrogenase (ubiquinone) iron-sulfur subunit: Sdhb (138932193), 138943399; succinate dehydrogenase (ubiquinone) cytochrome b560 subunit: 138935917; succinate dehydrogenase (ubiquinone) membrane anchor subunit: Sdhd (138936671).
9) Fumarate <=> (S)-Malate. (S)-Malate <=> Fumarate + H2O (R01082, EC 4.2.1.2). Catalysed by fumarate hydratase, class II: 138940498, 138940689.
10) (S)-Malate <=> Oxaloacetate. (S)-Malate + NAD+ <=> Oxaloacetate + NADH + H+ (R00342, EC 1.1.1.37). Catalysed by malate dehydrogenase: Mdh1 (138933020); malate dehydrogenase: Mdh2 (138932811), 138941147.

Malonate semialdehyde pathway, propanoyl-CoA => acetyl-CoA (module M00013, complete in this genome)
1) Propanoyl-CoA => Propenoyl-CoA. Electron-transferring flavoprotein + Propanoyl-CoA <=> Reduced electron-transferring flavoprotein + Propenoyl-CoA (R04432, EC 1.3.8.1). Catalysed by butyryl-CoA dehydrogenase: Arc42 (138938544). Alternatively: Propanoyl-CoA + Oxygen <=> Propenoyl-CoA + Hydrogen peroxide (R12356, EC 1.3.3.6). Catalysed by acyl-CoA oxidase: 138934365, 138938864.
2) Propenoyl-CoA => 3-Hydroxypropionyl-CoA. 3-Hydroxypropionyl-CoA <=> Propenoyl-CoA + H2O (R03045, EC 4.2.1.17). Catalysed by enoyl-CoA hydratase: Echs1 (138936083).
3) 3-Hydroxypropionyl-CoA => 3-Hydroxypropanoate. 3-Hydroxypropanoate + CoA <=> 3-Hydroxypropionyl-CoA + H2O (R03158, EC 3.1.2.4). Catalysed by 3-hydroxyisobutyryl-CoA hydrolase: Hibch (138931960).
4) 3-Hydroxypropanoate => 3-Oxopropanoate. 3-Hydroxypropanoate + NAD+ <=> 3-Oxopropanoate + NADH + H+ (R01608, EC 1.1.1.59). Catalysed by 3-hydroxyisobutyrate/3-hydroxypropionate dehydrogenase: 138943929.
5) 3-Oxopropanoate => Acetyl-CoA. 3-Oxopropanoate + CoA + NAD+ <=> Acetyl-CoA + CO2 + NADH + H+ (R00705, EC 1.2.1.18, 1.2.1.27). Catalysed by malonate-semialdehyde dehydrogenase (acetylating) / methylmalonate-semialdehyde dehydrogenase: 138939957. Alternatively: 3-Oxopropanoate + CoA + NADP+ <=> Acetyl-CoA + CO2 + NADPH + H+ (R00706, EC 1.2.1.18). Catalysed by malonate-semialdehyde dehydrogenase (acetylating) / methylmalonate-semialdehyde dehydrogenase: 138939957.

Glycine cleavage system (module M00621, complete in this genome)
1) Glycine + Lipoylprotein <=> [Protein]-S8-aminomethyldihydrolipoyllysine + CO2 (R03425, EC 1.4.4.2). Catalysed by glycine cleavage system P protein (glycine dehydrogenase): 138936654.
2) [Protein]-S8-aminomethyldihydrolipoyllysine + Tetrahydrofolate <=> Dihydrolipoylprotein + 5,10-Methylenetetrahydrofolate + Ammonia (R04125, EC 2.1.2.10). Catalysed by glycine cleavage system T protein (aminomethyltransferase): 138941263.
3) Dihydrolipoylprotein => Lipoylprotein. Dihydrolipoylprotein + NAD+ <=> Lipoylprotein + NADH + H+ (R03815, EC 1.8.1.4). Catalysed by dihydrolipoyl dehydrogenase: 138934188.
4) From the substrate of step 2: Glycine + Tetrahydrofolate => Ammonia + 5,10-Methylenetetrahydrofolate. Glycine + Tetrahydrofolate + NAD+ <=> 5,10-Methylenetetrahydrofolate + Ammonia + CO2 + NADH + H+ (R01221, EC 1.4.1.27). Catalysed by glycine cleavage system P protein (glycine dehydrogenase): 138936654; dihydrolipoyl dehydrogenase: 138934188; glycine cleavage system T protein (aminomethyltransferase): 138941263; glycine cleavage system H protein: Ppl (138939899).

Serine biosynthesis, glycerate-3P => serine (module M00020, complete in this genome)
1) 3-Phospho-D-glycerate => 3-Phosphonooxypyruvate. 3-Phospho-D-glycerate + NAD+ <=> 3-Phosphonooxypyruvate + NADH + H+ (R01513, EC 1.1.1.95). Catalysed by D-3-phosphoglycerate dehydrogenase / 2-oxoglutarate reductase: 138936492.
2) 3-Phosphonooxypyruvate => O-Phospho-L-serine. O-Phospho-L-serine + 2-Oxoglutarate <=> 3-Phosphonooxypyruvate + L-Glutamate (R04173, EC 2.6.1.52). Catalysed by phosphoserine aminotransferase: 138932665.
3) O-Phospho-L-serine => L-Serine. O-Phospho-L-serine + H2O <=> L-Serine + Orthophosphate (R00582, EC 3.1.3.3). Catalysed by phosphoserine phosphatase: Aay (138939325).

Reductive pentose phosphate cycle (Calvin cycle) (module M00165, partly present)
1) CO2 + D-Ribulose 1,5-bisphosphate => 3-Phospho-D-glycerate. Reaction R00024. No gene is listed for this step.
2) 3-Phospho-D-glycerate <=> 3-Phospho-D-glyceroyl phosphate. Reaction R01512 (Pgk), as in step 7 of module M00001.
3) 3-Phospho-D-glyceroyl phosphate <=> D-Glyceraldehyde 3-phosphate. Reaction R01061 (138932083, 138944894), as in step 6 of module M00001.
4) D-Glyceraldehyde 3-phosphate <=> Glycerone phosphate. Reaction R01015 (Tpi), as in step 5 of module M00001.
5) D-Glyceraldehyde 3-phosphate + Glycerone phosphate <=> D-Fructose 1,6-bisphosphate. Reaction R01068 (Ald1, 138935043), as in step 4 of module M00001.
6) D-Fructose 1,6-bisphosphate => D-Fructose 6-phosphate. D-Fructose 1,6-bisphosphate + H2O <=> D-Fructose 6-phosphate + Orthophosphate (R00762, EC 3.1.3.11). Catalysed by fructose-1,6-bisphosphatase I: Fbp (138936042).
7) D-Fructose 6-phosphate + D-Glyceraldehyde 3-phosphate <=> D-Erythrose 4-phosphate + D-Xylulose 5-phosphate. Reaction R01067 (138935613), as in step 8 of module M00004.
8) D-Erythrose 4-phosphate + Glycerone phosphate => Sedoheptulose 1,7-bisphosphate. Sedoheptulose 1,7-bisphosphate <=> Glycerone phosphate + D-Erythrose 4-phosphate (R01829, EC 4.1.2.13). Catalysed by fructose-bisphosphate aldolase, class I: Ald1, 138935043.
9) From the product of step 7: D-Erythrose 4-phosphate + D-Fructose 6-phosphate <=> Sedoheptulose 7-phosphate + D-Glyceraldehyde 3-phosphate. Reaction R08575 (Taldo), as in step 7 of module M00004.
10) From the product of step 8: Sedoheptulose 1,7-bisphosphate => Sedoheptulose 7-phosphate. Reaction R01845. No gene is listed for this step.
11) Sedoheptulose 7-phosphate + D-Glyceraldehyde 3-phosphate <=> D-Ribose 5-phosphate + D-Xylulose 5-phosphate. Reaction R01641 (138935613), as in step 6 of module M00004.
12) D-Ribose 5-phosphate <=> D-Ribulose 5-phosphate. Reaction R01056 (Rpi), as in step 5 of module M00004.
13) From the product of step 11: D-Xylulose 5-phosphate <=> D-Ribulose 5-phosphate. Reaction R01529 (Rpe), as in step 4 of module M00004.
14) D-Ribulose 5-phosphate => D-Ribulose 1,5-bisphosphate. Reaction R01523. No gene is listed for this step.

Further reactions
* Crotonoyl-CoA <=> (S)-3-Hydroxybutanoyl-CoA. (S)-3-Hydroxybutanoyl-CoA <=> Crotonoyl-CoA + H2O (R03026, EC 4.2.1.17). Catalysed by enoyl-CoA hydratase: Echs1.
* Acetoacetyl-CoA <=> Acetyl-CoA. 2 Acetyl-CoA <=> CoA + Acetoacetyl-CoA (R00238, EC 2.3.1.9). Catalysed by acetyl-CoA C-acetyltransferase: Acat2 (138936800), 138941103, Acat1 (138943348).
* Pyruvate => Oxaloacetate. ATP + Pyruvate + HCO3- <=> ADP + Orthophosphate + Oxaloacetate (R00344, EC 6.4.1.1). Catalysed by pyruvate carboxylase: Pcb (138939955).
* 2-Phosphoglycolate => Glycolate. 2-Phosphoglycolate + H2O <=> Glycolate + Orthophosphate (R01334, EC 3.1.3.18). Catalysed by phosphoglycolate phosphatase: 138940583.
* Glycolate + Oxygen <=> Glyoxylate + Hydrogen peroxide (R00475, EC 1.1.3.15). Catalysed by (S)-2-hydroxy-acid oxidase: Hao (138937607).
* Hydrogen peroxide => Oxygen. 2 Hydrogen peroxide <=> Oxygen + 2 H2O (R00009, EC 1.11.1.6). Catalysed by catalase: Cat (138936013).
* Glycine => L-Serine. 5,10-Methylenetetrahydrofolate + Glycine + H2O <=> Tetrahydrofolate + L-Serine (R00945, EC 2.1.2.1). Catalysed by glycine hydroxymethyltransferase: Shmt (138941467).
* D-Glycerate => 2-Phospho-D-glycerate. D-Glycerate + ATP <=> 2-Phospho-D-glycerate + ADP (R08572, EC 2.7.1.165). Catalysed by glycerate 2-kinase: 138935777, 138944773.
* Oxaloacetate <=> L-Aspartate. L-Aspartate + 2-Oxoglutarate <=> Oxaloacetate + L-Glutamate (R00355, EC 2.6.1.1). Catalysed by aspartate aminotransferase, cytoplasmic: Got1 (138935206); aspartate aminotransferase, mitochondrial: Got2 (138941165).
* Pyruvate <=> L-Alanine. L-Alanine + 2-Oxoglutarate <=> Pyruvate + L-Glutamate (R00258, EC 2.6.1.2). Catalysed by alanine transaminase: 138945161.
* Acetate => Acetyl-CoA. ATP + Acetate + CoA <=> AMP + Diphosphate + Acetyl-CoA (R00235, EC 6.2.1.1). Catalysed by acetyl-CoA synthetase: Accoas (138938617).
* (S)-Malate <=> Pyruvate + CO2. (S)-Malate + NADP+ <=> Pyruvate + CO2 + NADPH + H+ (R00216, EC 1.1.1.40). Catalysed by malate dehydrogenase (oxaloacetate-decarboxylating)(NADP+): 138942601, Men (138944739).
* D-Ribose 5-phosphate <=> 5-Phospho-alpha-D-ribose 1-diphosphate. ATP + D-Ribose 5-phosphate <=> AMP + 5-Phospho-alpha-D-ribose 1-diphosphate (R01049, EC 2.7.6.1). Catalysed by ribose-phosphate pyrophosphokinase: Prps (138939653).
* 2-Oxoglutarate <=> L-Glutamate. L-Glutamate + NADP+ + H2O <=> 2-Oxoglutarate + Ammonia + NADPH + H+ (R00248, EC 1.4.1.3). Catalysed by glutamate dehydrogenase (NAD(P)+): Gdh (138933346).
* Pyruvate => Acetyl-CoA. Pyruvate + CoA + NAD+ <=> Acetyl-CoA + CO2 + NADH + H+ (R00209, EC 1.2.1.104). Catalysed by pyruvate dehydrogenase E1 component subunit alpha: 138933470; pyruvate dehydrogenase E1 component subunit beta: Pdhb (138932458), 138935127; dihydrolipoyl dehydrogenase: 138934188; pyruvate dehydrogenase E2 component (dihydrolipoyllysine-residue acetyltransferase): 138934757, Muc (138939681).
* Butanoyl-CoA => Crotonoyl-CoA. Butanoyl-CoA + FAD <=> FADH2 + Crotonoyl-CoA (R01175, EC 1.3.3.6, 1.3.8.1). Catalysed by acyl-CoA oxidase: 138934365, 138938864; butyryl-CoA dehydrogenase: Arc42.
* 2-Oxoglutarate => Succinyl-CoA. 2-Oxoglutarate + CoA + NAD+ <=> Succinyl-CoA + CO2 + NADH + H+ (R08549, EC 1.2.1.105). Catalysed by 2-oxoglutarate dehydrogenase E1 component: Nc73ef; dihydrolipoyl dehydrogenase: 138934188; 2-oxoglutarate dehydrogenase E2 component (dihydrolipoamide succinyltransferase): 138931761.
* alpha-D-Glucose 6-phosphate <=> beta-D-Fructose 6-phosphate (R02740, EC 5.3.1.9). Catalysed by glucose-6-phosphate isomerase: Pgi.
* Formaldehyde => Formate. S-Formylglutathione + H2O <=> Formate + Glutathione (R00527, EC 3.1.2.12). Catalysed by S-formylglutathione hydrolase: 138936375.
* Formaldehyde => Formate. S-(Hydroxymethyl)glutathione + NAD+ <=> S-Formylglutathione + NADH + H+ (R06983, EC 1.1.1.284). Catalysed by S-(hydroxymethyl)glutathione dehydrogenase / alcohol dehydrogenase: Fdh (138936007).

Modules complete in this genome
* Serine biosynthesis, glycerate-3P => serine (M00020)
* Citrate cycle, first carbon oxidation, oxaloacetate => 2-oxoglutarate (M00010)
* Citrate cycle, second carbon oxidation, 2-oxoglutarate => oxaloacetate (M00011)
* Glycolysis, core module involving three-carbon compounds (M00002)
* Pentose phosphate pathway (Pentose phosphate cycle) (M00004)
* PRPP biosynthesis, ribose-5P => PRPP (M00005)
* Pentose phosphate pathway, oxidative phase, glucose-6P => ribulose-5P (M00006)
* Glycolysis (Embden-Meyerhof pathway), glucose => pyruvate (M00001)
* Pentose phosphate pathway, non-oxidative phase, fructose-6P => ribose-5P (M00007)
* Citrate cycle (TCA cycle, Krebs cycle) (M00009)
* Malonate semialdehyde pathway, propanoyl-CoA => acetyl-CoA (M00013)
* Glycine cleavage system (M00621)
* Pyruvate oxidation, pyruvate => acetyl-CoA (M00307)
